# Cardiolipin Biosynthesis CL(16:0/i-22:0/23:0/i-24:0) (SMP0283567)

Organism: Mus musculus
Category: Metabolite Pathway / Metabolic

## Description
Cardiolipin (CL) is an important component of the inner mitochondrial membrane where it constitutes about 20% of the total lipid composition. It is essential for the optimal function of numerous enzymes that are involved in mitochondrial energy metabolism (Wikipedia). Cardiolipin biosynthesis occurs mainly in the mitochondria, but there also exists an alternative synthesis route for CDP-diacylglycerol that takes place in the endoplasmic reticulum. This second route may supplement this pathway. All membrane-localized enzymes are coloured dark green in the image. First, dihydroxyacetone phosphate (or glycerone phosphate) from glycolysis is used by the cytosolic enzyme glycerol-3-phosphate dehydrogenase [NAD(+)] to synthesize sn-glycerol 3-phosphate. Second, the mitochondrial outer membrane enzyme glycerol-3-phosphate acyltransferase esterifies an acyl-group to the sn-1 position of sn-glycerol 3-phosphate to form 1-acyl-sn-glycerol 3-phosphate (lysophosphatidic acid or LPA). Third, the enzyme 1-acyl-sn-glycerol-3-phosphate acyltransferase converts LPA into phosphatidic acid (PA or 1,2-diacyl-sn-glycerol 3-phosphate) by esterifying an acyl-group to the sn-2 position of the glycerol backbone. PA is then transferred to the inner mitochondrial membrane to continue cardiolipin synthesis. Fourth, magnesium-dependent phosphatidate cytidylyltransferase catalyzes the conversion of PA into CDP-diacylglycerol. Fifth, CDP-diacylglycerol--glycerol-3-phosphate 3-phosphatidyltransferase synthesizes phosphatidylglycerophosphate (PGP). Sixth, phosphatidylglycerophosphatase and protein-tyrosine phosphatase dephosphorylates PGP to form phosphatidylglycerol (PG). Last, cardiolipin synthase catalyzes the synthesis of cardiolipin by transferring a phosphatidyl group from a second CDP-diacylglycerol to PG. It requires a divalent metal cation cofactor.

## References
PMID 3027100, PMID 3755721, PMID 3015943, PMID 1721057, PMID 16682971, PMID 16141072